One subsystem of Generated by homology with MetaCyc database (JunGeng/Microbiota-D3), a genome-scale metabolic model of Edwardsiella tarda: 5 reactions and 6 genes.

1. D-alanine-D-alanine ligase;D-alaninemdashD-alanine ligase;D-alanine--D-alanine ligase;D-alanine:D-alanine ligase, EC 6.3.2.4
   ATP + 2 D-alanine → ADP + D-alanyl-D-alanine + H+ + phosphate  (system)
   Genes: ddlA [WP_005295542.1] or K8O98_RS05145 [WP_035594780.1]
   Rhea 11224; KEGG R01150

2. UDP-N-acetylglucosamine 1-carboxyvinyltransferase;UDP-N-acetylglucosamine enolpyruvyl transferase, EC 2.5.1.7
   phosphoenolpyruvate + UDP-N-acetyl-alpha-D-glucosamine → phosphate + UDP-N-acetyl-alpha-D-glucosamine-enolpyruvate  (system)
   Genes: murA [WP_005281720.1]
   Rhea 18682; KEGG R00660

3. UDP-N-acetylenolpyruvylglucosamine reductase;UDP-N-acetylenolpyruvoylglucosamine reductase, EC 1.3.1.98
   NADPH + H+ + UDP-N-acetyl-alpha-D-glucosamine-enolpyruvate → NADP+ + UDP-N-acetyl-alpha-D-muramate  (system)
   Genes: murB [WP_005280507.1]
   Rhea 12250; KEGG R03192

4. UDP-N-acetylmuramatemdashL-alanine ligase;UDP-N-acetylmuramate--L-alanine ligase;UDP-N-acetylmuramoyl--L-alanine ligase, EC 6.3.2.8
   ATP + L-alanine + UDP-N-acetyl-alpha-D-muramate → ADP + UDP-N-acetyl-alpha-D-muramoyl-L-alanine + H+ + phosphate  (system)
   Genes: murC [WP_035594318.1]
   Rhea 23373; KEGG R03193

5. UDP-N-acetylmuramoyl-L-alanyl-D-glutamatemdash2,6-diaminopimelate ligase;UDP-N-acetylmuramoyl-L-alanyl-D-glutamate--2,6-diaminopimelate ligase, EC 6.3.2.13
   ATP + meso-diaminopimelate + UDP-N-acetyl-alpha-D-muramoyl-L-alanyl-D-glutamate → ADP + H+ + phosphate + UDP-N-acetyl-alpha-D-muramoyl-L-alanyl-gamma-D-glutamyl-meso-2,6-diaminopimelate  (system)
   Genes: murE [WP_005282617.1]
   Rhea 23677; KEGG R02788

Genes: ddlA, K8O98_RS05145, murB, murA, murE, murC

Subsystem: UDP-N-acetylmuramoyl-pentapeptide biosynthesis III (meso-diaminopimelate containing)